A KEGG organism pathway
Organism: Halomonas sp. A40-4 (Prokaryotes > Bacteria > other Gammaproteobacteria > Halomonas)
Genes are placed on KEGG's reference pathway by orthology. The organism may not use every step.
Only part of this genome's gene assignments is listed here.

## Reactions
  Nitrite => Ammonia. Ammonia + 3 NAD+ + 2 H2O <=> Nitrite + 3 NADH + 3 H+ (R00787, EC 1.7.1.15). Catalysed by nitrite reductase (NADH) large subunit: nirB (IT895_13880); nitrite reductase (NADH) small subunit: nirD (IT895_13885).
  Ammonia => L-Glutamine. ATP + L-Glutamate + Ammonia <=> ADP + Orthophosphate + L-Glutamine (R00253, EC 6.3.1.2). Catalysed by glutamine synthetase: glnA (IT895_01010).
  L-Glutamate <=> Ammonia. L-Glutamate + NADP+ + H2O <=> 2-Oxoglutarate + Ammonia + NADPH + H+ (R00248, EC 1.4.1.13). Catalysed by glutamate synthase (NADPH) large chain: gltB (IT895_03390).
  L-Glutamine => L-Glutamate. 2 L-Glutamate + NADP+ <=> L-Glutamine + 2-Oxoglutarate + NADPH + H+ (R00114, EC 1.4.1.13). Catalysed by glutamate synthase (NADPH) large chain: gltB.
  HCO3- + Cyanate => Carbamate. Cyanate + H+ + HCO3- <=> CO2 + Carbamate (R03546, EC 4.2.1.104). Catalysed by cyanate lyase: cynS (IT895_13120).

This pathway is Nitrogen metabolism - Halomonas sp. A40-4.
KEGG pathway hspe00910
Class: Metabolism > Energy metabolism

The biological process of the nitrogen cycle is a complex interplay among different microorganisms catalyzing different reactions, where nitrogen is found in various oxidation states ranging from +5 in nitrate to -3 in ammonia. The core nitrogen cycle involves four reduction pathways and two oxidation pathways. Nitrogen fixation is the process of reducing atmospheric molecular nitrogen to ammonia, a biologically useful reduced form incorporated into amino acids and other vital compounds. The ability of fixing atmospheric nitrogen by the nitrogenase enzyme complex is present in restricted prokaryotes (diazotrophs). The other reduction pathways are assimilatory nitrate reduction and dissimilatory nitrate reduction both for conversion to ammonia, and denitrification. Denitrification is a respiration in which nitrate or nitrite is reduced as a terminal electron acceptor under low oxygen or anoxic conditions, producing gaseous nitrogen compounds (N2, NO and N2O) to the atmosphere. The two oxidation pathways are nitrification and anaerobic ammonium oxidation (anammox). Nitrification is the oxidation of ammonia (NH3) with oxygen into nitrite followed by the oxidation of nitrite into nitrate. The first step is performed by ammonia-oxidizing microorganisms (e.g., Nitrosomonas and Nitrosococcus) and the second step by nitrite-oxidizing microorganisms (e.g., Nitrobacter). Anammox is a biochemical process of oxidizing ammonium (NH4+) into dinitrogen gas (N2) using nitrite as an electron acceptor. It occurs in the anammoxosome, a membrane bound compartment inside the cytoplasm, of anammox bacteria (e.g., Planctomycetes).
